The Consensus Genome-Scale Metabolic Model of Yeast (hongzhonglu/digital_cell_course): Transport [erm, gm]
Organism: Saccharomyces cerevisiae S288C
32 reactions and 2 genes.

1. diglyceride (1-16:0, 2-16:1) transport, ER membrane-Golgi membrane (r_3789)
   diglyceride (1-16:0, 2-16:1) [endoplasmic reticulum membrane] <=> diglyceride (1-16:0, 2-16:1) [Golgi membrane]

2. diglyceride (1-16:1, 2-16:1) transport, ER membrane-Golgi membrane (r_3790)
   diglyceride (1-16:1, 2-16:1) [endoplasmic reticulum membrane] <=> diglyceride (1-16:1, 2-16:1) [Golgi membrane]

3. diglyceride (1-18:0, 2-16:1) transport, ER membrane-Golgi membrane (r_3791)
   diglyceride (1-18:0, 2-16:1) [endoplasmic reticulum membrane] <=> diglyceride (1-18:0, 2-16:1) [Golgi membrane]

4. diglyceride (1-18:1, 2-16:1) transport, ER membrane-Golgi membrane (r_3792)
   diglyceride (1-18:1, 2-16:1) [endoplasmic reticulum membrane] <=> diglyceride (1-18:1, 2-16:1) [Golgi membrane]

5. diglyceride (1-16:0, 2-18:1) transport, ER membrane-Golgi membrane (r_3793)
   diglyceride (1-16:0, 2-18:1) [endoplasmic reticulum membrane] <=> diglyceride (1-16:0, 2-18:1) [Golgi membrane]

6. diglyceride (1-16:1, 2-18:1) transport, ER membrane-Golgi membrane (r_3794)
   diglyceride (1-16:1, 2-18:1) [endoplasmic reticulum membrane] <=> diglyceride (1-16:1, 2-18:1) [Golgi membrane]

7. diglyceride (1-18:0, 2-18:1) transport, ER membrane-Golgi membrane (r_3795)
   diglyceride (1-18:0, 2-18:1) [endoplasmic reticulum membrane] <=> diglyceride (1-18:0, 2-18:1) [Golgi membrane]

8. diglyceride (1-18:1, 2-18:1) transport, ER membrane-Golgi membrane (r_3796)
   diglyceride (1-18:1, 2-18:1) [endoplasmic reticulum membrane] <=> diglyceride (1-18:1, 2-18:1) [Golgi membrane]

9. phosphatidate (1-16:0, 2-16:1) transport, ER membrane-Golgi membrane (r_3797)
   phosphatidate (1-16:0, 2-16:1) [endoplasmic reticulum membrane] <=> phosphatidate (1-16:0, 2-16:1) [Golgi membrane]

10. phosphatidate (1-16:1, 2-16:1) transport, ER membrane-Golgi membrane (r_3798)
   phosphatidate (1-16:1, 2-16:1) [endoplasmic reticulum membrane] <=> phosphatidate (1-16:1, 2-16:1) [Golgi membrane]

11. phosphatidate (1-18:0, 2-16:1) transport, ER membrane-Golgi membrane (r_3799)
   phosphatidate (1-18:0, 2-16:1) [endoplasmic reticulum membrane] <=> phosphatidate (1-18:0, 2-16:1) [Golgi membrane]

12. phosphatidate (1-18:1, 2-16:1) transport, ER membrane-Golgi membrane (r_3800)
   phosphatidate (1-18:1, 2-16:1) [endoplasmic reticulum membrane] <=> phosphatidate (1-18:1, 2-16:1) [Golgi membrane]

13. phosphatidate (1-16:0, 2-18:1) transport, ER membrane-Golgi membrane (r_3801)
   phosphatidate (1-16:0, 2-18:1) [endoplasmic reticulum membrane] <=> phosphatidate (1-16:0, 2-18:1) [Golgi membrane]

14. phosphatidate (1-16:1, 2-18:1) transport, ER membrane-Golgi membrane (r_3802)
   phosphatidate (1-16:1, 2-18:1) [endoplasmic reticulum membrane] <=> phosphatidate (1-16:1, 2-18:1) [Golgi membrane]

15. phosphatidate (1-18:0, 2-18:1) transport, ER membrane-Golgi membrane (r_3803)
   phosphatidate (1-18:0, 2-18:1) [endoplasmic reticulum membrane] <=> phosphatidate (1-18:0, 2-18:1) [Golgi membrane]

16. phosphatidate (1-18:1, 2-18:1) transport, ER membrane-Golgi membrane (r_3804)
   phosphatidate (1-18:1, 2-18:1) [endoplasmic reticulum membrane] <=> phosphatidate (1-18:1, 2-18:1) [Golgi membrane]

17. 1-phosphatidyl-1D-myo-inositol (1-16:0, 2-16:1) transport, ER membrane-Golgi membrane (r_3805)
   1-phosphatidyl-1D-myo-inositol (1-16:0, 2-16:1) [endoplasmic reticulum membrane] <=> 1-phosphatidyl-1D-myo-inositol (1-16:0, 2-16:1) [Golgi membrane]

18. 1-phosphatidyl-1D-myo-inositol (1-16:1, 2-16:1) transport, ER membrane-Golgi membrane (r_3806)
   1-phosphatidyl-1D-myo-inositol (1-16:1, 2-16:1) [endoplasmic reticulum membrane] <=> 1-phosphatidyl-1D-myo-inositol (1-16:1, 2-16:1) [Golgi membrane]

19. 1-phosphatidyl-1D-myo-inositol (1-18:0, 2-16:1) transport, ER membrane-Golgi membrane (r_3807)
   1-phosphatidyl-1D-myo-inositol (1-18:0, 2-16:1) [endoplasmic reticulum membrane] <=> 1-phosphatidyl-1D-myo-inositol (1-18:0, 2-16:1) [Golgi membrane]

20. 1-phosphatidyl-1D-myo-inositol (1-18:1, 2-16:1) transport, ER membrane-Golgi membrane (r_3808)
   1-phosphatidyl-1D-myo-inositol (1-18:1, 2-16:1) [endoplasmic reticulum membrane] <=> 1-phosphatidyl-1D-myo-inositol (1-18:1, 2-16:1) [Golgi membrane]

21. 1-phosphatidyl-1D-myo-inositol (1-16:0, 2-18:1) transport, ER membrane-Golgi membrane (r_3809)
   1-phosphatidyl-1D-myo-inositol (1-16:0, 2-18:1) [endoplasmic reticulum membrane] <=> 1-phosphatidyl-1D-myo-inositol (1-16:0, 2-18:1) [Golgi membrane]

22. 1-phosphatidyl-1D-myo-inositol (1-16:1, 2-18:1) transport, ER membrane-Golgi membrane (r_3810)
   1-phosphatidyl-1D-myo-inositol (1-16:1, 2-18:1) [endoplasmic reticulum membrane] <=> 1-phosphatidyl-1D-myo-inositol (1-16:1, 2-18:1) [Golgi membrane]

23. 1-phosphatidyl-1D-myo-inositol (1-18:0, 2-18:1) transport, ER membrane-Golgi membrane (r_3811)
   1-phosphatidyl-1D-myo-inositol (1-18:0, 2-18:1) [endoplasmic reticulum membrane] <=> 1-phosphatidyl-1D-myo-inositol (1-18:0, 2-18:1) [Golgi membrane]

24. 1-phosphatidyl-1D-myo-inositol (1-18:1, 2-18:1) transport, ER membrane-Golgi membrane (r_3812)
   1-phosphatidyl-1D-myo-inositol (1-18:1, 2-18:1) [endoplasmic reticulum membrane] <=> 1-phosphatidyl-1D-myo-inositol (1-18:1, 2-18:1) [Golgi membrane]

25. phosphatidyl-L-serine (1-16:0, 2-16:1) transport, ER membrane-Golgi membrane (r_3813)
   phosphatidyl-L-serine (1-16:0, 2-16:1) [endoplasmic reticulum membrane] <=> phosphatidyl-L-serine (1-16:0, 2-16:1) [Golgi membrane]
   Genes: NEO1 or DNF3

26. phosphatidyl-L-serine (1-16:1, 2-16:1) transport, ER membrane-Golgi membrane (r_3814)
   phosphatidyl-L-serine (1-16:1, 2-16:1) [endoplasmic reticulum membrane] <=> phosphatidyl-L-serine (1-16:1, 2-16:1) [Golgi membrane]
   Genes: NEO1 or DNF3

27. phosphatidyl-L-serine (1-18:0, 2-16:1) transport, ER membrane-Golgi membrane (r_3815)
   phosphatidyl-L-serine (1-18:0, 2-16:1) [endoplasmic reticulum membrane] <=> phosphatidyl-L-serine (1-18:0, 2-16:1) [Golgi membrane]
   Genes: NEO1 or DNF3

28. phosphatidyl-L-serine (1-18:1, 2-16:1) transport, ER membrane-Golgi membrane (r_3816)
   phosphatidyl-L-serine (1-18:1, 2-16:1) [endoplasmic reticulum membrane] <=> phosphatidyl-L-serine (1-18:1, 2-16:1) [Golgi membrane]
   Genes: NEO1 or DNF3

29. phosphatidyl-L-serine (1-16:0, 2-18:1) transport, ER membrane-Golgi membrane (r_3817)
   phosphatidyl-L-serine (1-16:0, 2-18:1) [endoplasmic reticulum membrane] <=> phosphatidyl-L-serine (1-16:0, 2-18:1) [Golgi membrane]
   Genes: NEO1 or DNF3

30. phosphatidyl-L-serine (1-16:1, 2-18:1) transport, ER membrane-Golgi membrane (r_3818)
   phosphatidyl-L-serine (1-16:1, 2-18:1) [endoplasmic reticulum membrane] <=> phosphatidyl-L-serine (1-16:1, 2-18:1) [Golgi membrane]
   Genes: NEO1 or DNF3

31. phosphatidyl-L-serine (1-18:0, 2-18:1) transport, ER membrane-Golgi membrane (r_3819)
   phosphatidyl-L-serine (1-18:0, 2-18:1) [endoplasmic reticulum membrane] <=> phosphatidyl-L-serine (1-18:0, 2-18:1) [Golgi membrane]
   Genes: NEO1 or DNF3

32. phosphatidyl-L-serine (1-18:1, 2-18:1) transport, ER membrane-Golgi membrane (r_3820)
   phosphatidyl-L-serine (1-18:1, 2-18:1) [endoplasmic reticulum membrane] <=> phosphatidyl-L-serine (1-18:1, 2-18:1) [Golgi membrane]
   Genes: NEO1 or DNF3

Genes: NEO1, DNF3